Amino Sugar and Nucleotide Sugar Metabolism II (SMP0429348)

Organism: Eikenella corrodens ATCC 23834
Category: Metabolite Pathway / Metabolic
Propagated by homology from SMP0000906

Description:
The synthesis of amino sugars and nucleotide sugars starts with the phosphorylation of N-Acetylmuramic acid (MurNac) through its transport from the periplasmic space to the cytoplasm. Once in the cytoplasm, MurNac and water undergo a reversible reaction through a N-acetylmuramic acid 6-phosphate etherase, producing a D-lactic acid and N-Acetyl-D-Glucosamine 6-phosphate. This latter compound can also be introduced into the cytoplasm through a phosphorylating PTS permase in the inner membrane that allows for the transport of N-Acetyl-D-glucosamine from the periplasmic space. N-Acetyl-D-Glucosamine 6-phosphate can also be obtained from chitin dependent reactions. Chitin is hydrated through a bifunctional chitinase to produce chitobiose. This in turn gets hydrated by a beta-hexosaminidase to produce N-acetyl-D-glucosamine. The latter undergoes an atp dependent phosphorylation leading to the production of N-Acetyl-D-Glucosamine 6-phosphate. N-Acetyl-D-Glucosamine 6-phosphate is then be deacetylated in order to produce Glucosamine 6-phosphate through a N-acetylglucosamine-6-phosphate deacetylase. This compound can either be isomerized or deaminated into Beta-D-fructofuranose 6-phosphate through a glucosamine-fructose-6-phosphate aminotransferase and a glucosamine-6-phosphate deaminase respectively. Glucosamine 6-phosphate undergoes a reversible reaction to glucosamine 1 phosphate through a phosphoglucosamine mutase. This compound is then acetylated through a bifunctional protein glmU to produce a N-Acetyl glucosamine 1-phosphate. N-Acetyl glucosamine 1-phosphate enters the nucleotide sugar synthesis by reacting with UTP and hydrogen ion through a bifunctional protein glmU releasing pyrophosphate and a Uridine diphosphate-N-acetylglucosamine.This compound can either be isomerized into a UDP-N-acetyl-D-mannosamine or undergo a reaction with phosphoenolpyruvic acid through UDP-N-acetylglucosamine 1-carboxyvinyltransferase releasing a phosphate and a UDP-N-Acetyl-alpha-D-glucosamine-enolpyruvate. UDP-N-acetyl-D-mannosamine undergoes a NAD dependent dehydrogenation through a UDP-N-acetyl-D-mannosamine dehydrogenase, releasing NADH, a hydrogen ion and a UDP-N-Acetyl-alpha-D-mannosaminuronate, This compound is then used in the production of enterobacterial common antigens. UDP-N-Acetyl-alpha-D-glucosamine-enolpyruvate is reduced through a NADPH dependent UDP-N-acetylenolpyruvoylglucosamine reductase, releasing a NADP and a UDP-N-acetyl-alpha-D-muramate. This compound is involved in the D-glutamine and D-glutamate metabolism.